Glutamate metabolism in an organism or community that the file does not name
Subsystem of 4A10 (sirno/niche_expansion_data), a genome-scale metabolic model of an organism or community that the file does not name. It holds 6 reactions and 13 genes.
The model file names no subsystems; reactions are grouped by the subsystem or pathway that their identifiers have in BiGG, VMH, KEGG or MetaCyc, so a group may be only a fragment of its pathway.

1. Glutaminase (GLUNpp), EC 6.3.5.5
   L-Glutamine + H2O → L-Glutamate + Ammonium  (periplasm)
   Genes: SEED_fig_1060_7_peg_2063

2. Glutamine synthetase (GLNS), EC 6.3.1.2
   ATP + L-Glutamate + Ammonium → ADP + L-Glutamine + H+ + Phosphate  (cytosol)
   Genes: SEED_fig_1060_7_peg_1379 or SEED_fig_1060_7_peg_1381 or SEED_fig_1060_7_peg_2385 or SEED_fig_1060_7_peg_2750

3. Glutamate synthase  NADH2 (GLUSx), EC 1.4.1.14
   2-Oxoglutarate + L-Glutamine + H+ + NADH → 2 L-Glutamate + NAD+  (cytosol)
   Genes: SEED_fig_1060_7_peg_1981 or SEED_fig_1060_7_peg_223 or SEED_fig_1060_7_peg_2388

4. Glutamate Decarboxylase (GLUDC), EC 4.1.1.15
   L-Glutamate + H+ → 4-Aminobutanoate + CO2  (cytosol)
   Genes: SEED_fig_1060_7_peg_2048

5. Glutamate dehydrogenase  NAD (GLUDxi), EC 1.4.1.4
   L-Glutamate + H2O + NAD+ → 2-Oxoglutarate + H+ + NADH + Ammonium  (cytosol)
   Genes: SEED_fig_1060_7_peg_744

6. Glutamate synthase (NADPH) (GLUSy), EC 1.4.1.13
   2-Oxoglutarate + L-Glutamine + H+ + NADPH → 2 L-Glutamate + NADP+  (cytosol)
   Genes: SEED_fig_1060_7_peg_1980 or SEED_fig_1060_7_peg_1981 or SEED_fig_1060_7_peg_2386 or (SEED_fig_1060_7_peg_1980 and SEED_fig_1060_7_peg_1981) or (SEED_fig_1060_7_peg_2386 and SEED_fig_1060_7_peg_3830)